Pathway: Galactose metabolism - Enterococcus faecium DO
KEGG pathway efu00052
Organism: Enterococcus faecium DO (Prokaryotes > Bacteria > Bacilli > Enterococcus)
Genes are placed on KEGG's reference pathway by orthology. The organism may not use every step.
Class: Metabolism > Carbohydrate metabolism

## Galactose degradation, Leloir pathway, galactose => alpha-D-glucose-1P (module M00632, complete in this genome)
1) D-Galactose <=> alpha-D-Galactose (R10619, EC 5.1.3.3). Catalysed by aldose 1-epimerase: galM3 (HMPREF0351_10491), galM (HMPREF0351_10416), galM2 (HMPREF0351_10448).
2) alpha-D-Galactose => alpha-D-Galactose 1-phosphate. ATP + alpha-D-Galactose <=> ADP + alpha-D-Galactose 1-phosphate (R01092, EC 2.7.1.6). Catalysed by galactokinase: galK (HMPREF0351_10490).
3) alpha-D-Galactose 1-phosphate + UDP-glucose <=> UDP-alpha-D-galactose + D-Glucose 1-phosphate. UDP-glucose + alpha-D-Galactose 1-phosphate <=> D-Glucose 1-phosphate + UDP-alpha-D-galactose (R00955, EC 2.7.7.12). Catalysed by UDPglucose--hexose-1-phosphate uridylyltransferase: galT (HMPREF0351_11701).
4) UDP-alpha-D-galactose <=> UDP-glucose. UDP-glucose <=> UDP-alpha-D-galactose (R00291, EC 5.1.3.2). Catalysed by UDP-glucose 4-epimerase: galE3 (HMPREF0351_11702), galE (HMPREF0351_10923).

## Further reactions
- D-Tagatose 6-phosphate <=> D-Tagatose 1,6-bisphosphate. D-Tagatose 6-phosphate + ATP <=> D-Tagatose 1,6-bisphosphate + ADP (R03236, EC 2.7.1.11, 2.7.1.144). Catalysed by 6-phosphofructokinase 1: pfkA (HMPREF0351_11001); tagatose 6-phosphate kinase: lacC (HMPREF0351_11049).
- D-Tagatose 1,6-bisphosphate <=> Glycerone phosphate + D-Glyceraldehyde 3-phosphate (R01069, EC 4.1.2.40). Catalysed by tagatose 1,6-diphosphate aldolase: lacD (HMPREF0351_12953).
- D-Tagatose 6-phosphate <=> D-Tagatose 1,6-bisphosphate. CTP + D-Tagatose 6-phosphate <=> CDP + D-Tagatose 1,6-bisphosphate (R03237, EC 2.7.1.11). Catalysed by 6-phosphofructokinase 1: pfkA.
- D-Tagatose 6-phosphate <=> D-Tagatose 1,6-bisphosphate. UTP + D-Tagatose 6-phosphate <=> UDP + D-Tagatose 1,6-bisphosphate (R03238, EC 2.7.1.11). Catalysed by 6-phosphofructokinase 1: pfkA.
- D-Tagatose 6-phosphate <=> D-Tagatose 1,6-bisphosphate. ITP + D-Tagatose 6-phosphate <=> IDP + D-Tagatose 1,6-bisphosphate (R03239, EC 2.7.1.11). Catalysed by 6-phosphofructokinase 1: pfkA.
- Galactitol => Galactitol 1-phosphate. Galactitol + Protein N(pi)-phospho-L-histidine <=> Galactitol 1-phosphate + Protein histidine (R05570, EC 2.7.1.200). Catalysed by galactitol PTS system EIIA component: HMPREF0351_11051; galactitol PTS system EIIB component: HMPREF0351_11052; galactitol PTS system EIIC component: HMPREF0351_11053.
- Lactose => alpha-D-Glucose + D-Galactose. Lactose + H2O <=> alpha-D-Glucose + D-Galactose (R01678, EC 3.2.1.23). Catalysed by beta-galactosidase: lacL (HMPREF0351_11596), lacZ (HMPREF0351_11595), HMPREF0351_12989.
- alpha-D-Glucose <=> alpha-D-Glucose 6-phosphate. ATP + alpha-D-Glucose <=> ADP + alpha-D-Glucose 6-phosphate (R01786, EC 2.7.1.2). Catalysed by glucokinase: glcK (HMPREF0351_11707).
- Lactose => Lactose 6'-phosphate. Protein N(pi)-phospho-L-histidine + Lactose <=> Protein histidine + Lactose 6'-phosphate (R04393, EC 2.7.1.207). Catalysed by lactose PTS system EIIA component: lacF (HMPREF0351_10031); lactose PTS system EIICB component: lacE (HMPREF0351_10032).
- Lactose 6'-phosphate => D-Galactose 6-phosphate. Lactose 6'-phosphate + H2O <=> beta-D-Glucose + D-Galactose 6-phosphate (R03256, EC 3.2.1.85). Catalysed by 6-phospho-beta-galactosidase: lacG (HMPREF0351_10030).
- Galactan => D-Galactose. Galactan + H2O <=> D-Galactose + Galactan (R01105, EC 3.2.1.23). Catalysed by beta-galactosidase: lacL, lacZ, HMPREF0351_12989; beta-galactosidase: bgaB (HMPREF0351_12783), lacZ2 (HMPREF0351_12969).
- alpha-D-Galactosyl-(1->3)-1D-myo-inositol <=> D-Galactose + myo-Inositol. alpha-D-Galactosyl-(1->3)-1D-myo-inositol + H2O <=> myo-Inositol + D-Galactose (R01194, EC 3.2.1.22). Catalysed by alpha-galactosidase: galA2 (HMPREF0351_11597).
- Raffinose => Sucrose. Raffinose + H2O <=> D-Galactose + Sucrose (R01103, EC 3.2.1.22). Catalysed by alpha-galactosidase: galA2.
- Sucrose => D-Glucose + D-Fructose. Sucrose + H2O <=> D-Fructose + D-Glucose (R00801, EC 3.2.1.20, 3.2.1.26). Catalysed by alpha-glucosidase: malA (HMPREF0351_11408); beta-fructofuranosidase: HMPREF0351_11791, HMPREF0351_11800.
- Raffinose => Melibiose. Raffinose + H2O <=> Melibiose + D-Fructose (R02410, EC 3.2.1.26). Catalysed by beta-fructofuranosidase: HMPREF0351_11791, HMPREF0351_11800.
- Melibiose => D-Galactose + D-Glucose. Melibiose + H2O <=> D-Galactose + D-Glucose (R01101, EC 3.2.1.22). Catalysed by alpha-galactosidase: galA2.
- Stachyose => D-Galactose + Raffinose. Stachyose + H2O <=> Raffinose + D-Galactose (R03634, EC 3.2.1.22). Catalysed by alpha-galactosidase: galA2.
- Stachyose => D-Gal alpha 1->6D-Gal alpha 1->6D-Glucose. Stachyose + H2O <=> D-Gal alpha 1->6D-Gal alpha 1->6D-Glucose + D-Fructose (R03635, EC 3.2.1.26). Catalysed by beta-fructofuranosidase: HMPREF0351_11791, HMPREF0351_11800.
- D-Gal alpha 1->6D-Gal alpha 1->6D-Glucose => Melibiose + D-Galactose. D-Gal alpha 1->6D-Gal alpha 1->6D-Glucose + H2O <=> D-Galactose + Melibiose (R05549, EC 3.2.1.22). Catalysed by alpha-galactosidase: galA2.
- D-Glucose 1-phosphate <=> UDP-glucose. UTP + D-Glucose 1-phosphate <=> Diphosphate + UDP-glucose (R00289, EC 2.7.7.9). Catalysed by UTP--glucose-1-phosphate uridylyltransferase: galU (HMPREF0351_12009), galU2 (HMPREF0351_12236).
- D-Glucose 1-phosphate <=> alpha-D-Glucose 6-phosphate (R00959, EC 5.4.2.2). Catalysed by phosphoglucomutase: pgm2 (HMPREF0351_11988), pgm (HMPREF0351_11939).
- 3-beta-D-Galactosyl-sn-glycerol <=> Glycerol + D-Galactose. 3-beta-D-Galactosyl-sn-glycerol + H2O <=> D-Galactose + Glycerol (R01104, EC 3.2.1.22). Catalysed by alpha-galactosidase: galA2.
- Epimelibiose <=> D-Mannose + D-Galactose. Epimelibiose + H2O <=> D-Mannose + D-Galactose (R01329, EC 3.2.1.22). Catalysed by alpha-galactosidase: galA2.
- Melibiitol <=> D-Sorbitol + D-Galactose. Melibiitol + H2O <=> D-Sorbitol + D-Galactose (R02926, EC 3.2.1.22). Catalysed by alpha-galactosidase: galA2.
- D-Galactosamine 6-phosphate => D-Tagatose 6-phosphate. D-Galactosamine 6-phosphate + H2O <=> D-Tagatose 6-phosphate + Ammonia (R08365, EC 3.5.99.-). Catalysed by D-galactosamine 6-phosphate deaminase/isomerase: HMPREF0351_12952.

## Modules complete in this genome
- Galactose degradation, Leloir pathway, galactose => alpha-D-glucose-1P (M00632)
- UDP-Gal biosynthesis, Gal => UDP-Gal (M00554)
